One subsystem of ecModel (SysBioChalmers/EnzymeConstrained_humanModels), a genome-scale metabolic model of Homo sapiens: 40 reactions and 15 genes.

1. (arm)
   (13Z)-eicosenoyl-CoA + FAD → pmet_HMR_3240  (mitochondria)
   Genes: ACADVL or ACADL or ACADM or ACAD9

2. (No1)
   6.825e-06 prot_P49748 [extracellular] + pmet_HMR_3240 [mitochondria] → FADH2 [mitochondria] + trans,cis-2,13-eicosadienoyl-CoA [mitochondria]
   Genes: ACADVL

3. (No1)
   H2O [mitochondria] + trans,cis-2,13-eicosadienoyl-CoA [mitochondria] + 4.9017e-08 prot_P30084 [extracellular] + 4.9017e-08 prot_P40939 [extracellular] + 4.9017e-08 prot_Q08426 [extracellular] → 3(S)-hydroxy-13-cis-eicosenoyl-CoA [mitochondria]
   Genes: HADHA and EHHADH and ECHS1

4. (No1)
   3(S)-hydroxy-13-cis-eicosenoyl-CoA [mitochondria] + NAD+ [mitochondria] + 1.5288e-07 prot_P40939 [extracellular] + 1.5288e-07 prot_Q16836 [extracellular] + 1.5288e-07 prot_Q99714 [extracellular] → 3-oxo-13-cis-eicosenoyl-CoA [mitochondria] + H+ [mitochondria] + NADH [mitochondria]
   Genes: HSD17B10 and HADHA and HADH

5. (No1)
   3-oxo-13-cis-eicosenoyl-CoA [mitochondria] + CoA [mitochondria] + 1.8769e-05 prot_P40939 [extracellular] + 1.8769e-05 prot_P42765 [extracellular] + 1.8769e-05 prot_P55084 [extracellular] → acetyl-CoA [mitochondria] + cis-vaccenoyl-CoA [mitochondria]
   Genes: HADHA and HADHB and ACAA2

6. (arm)
   cis-vaccenoyl-CoA + FAD → pmet_HMR_3244  (mitochondria)
   Genes: ACADVL or ACADL or ACADM or ACAD9

7. (No1)
   6.825e-06 prot_P49748 [extracellular] + pmet_HMR_3244 [mitochondria] → FADH2 [mitochondria] + trans,cis-octadeca-2,11-dienoyl-CoA [mitochondria]
   Genes: ACADVL

8. (No1)
   H2O [mitochondria] + trans,cis-octadeca-2,11-dienoyl-CoA [mitochondria] + 4.9017e-08 prot_P30084 [extracellular] + 4.9017e-08 prot_P40939 [extracellular] + 4.9017e-08 prot_Q08426 [extracellular] → (S)-3-hydroxy-11-cis-octadecenoyl-CoA [mitochondria]
   Genes: HADHA and EHHADH and ECHS1

9. (No1)
   (S)-3-hydroxy-11-cis-octadecenoyl-CoA [mitochondria] + NAD+ [mitochondria] + 1.5288e-07 prot_P40939 [extracellular] + 1.5288e-07 prot_Q16836 [extracellular] + 1.5288e-07 prot_Q99714 [extracellular] → 3-oxo-11-cis-octadecenoyl-CoA [mitochondria] + H+ [mitochondria] + NADH [mitochondria]
   Genes: HSD17B10 and HADHA and HADH

10. (No1)
   3-oxo-11-cis-octadecenoyl-CoA [mitochondria] + CoA [mitochondria] + 1.8769e-05 prot_P40939 [extracellular] + 1.8769e-05 prot_P42765 [extracellular] + 1.8769e-05 prot_P55084 [extracellular] → acetyl-CoA [mitochondria] + palmitoleoyl-CoA [mitochondria]
   Genes: HADHA and HADHB and ACAA2

11. (arm)
   FAD + palmitoleoyl-CoA → pmet_HMR_3250  (mitochondria)
   Genes: ACADVL or ACADL or ACADM or ACAD9

12. (No1)
   6.825e-06 prot_P49748 [extracellular] + pmet_HMR_3250 [mitochondria] → FADH2 [mitochondria] + trans,cis-hexadeca-2,9-dienoyl-CoA [mitochondria]
   Genes: ACADVL

13. (No1)
   H2O [mitochondria] + trans,cis-hexadeca-2,9-dienoyl-CoA [mitochondria] + 4.9017e-08 prot_P30084 [extracellular] + 4.9017e-08 prot_P40939 [extracellular] + 4.9017e-08 prot_Q08426 [extracellular] → (S)-3-hydroxypalmitoleoyl-CoA [mitochondria]
   Genes: HADHA and EHHADH and ECHS1

14. (No1)
   (S)-3-hydroxypalmitoleoyl-CoA [mitochondria] + NAD+ [mitochondria] + 1.5288e-07 prot_P40939 [extracellular] + 1.5288e-07 prot_Q16836 [extracellular] + 1.5288e-07 prot_Q99714 [extracellular] → 3-oxopalmitoleoyl-CoA [mitochondria] + H+ [mitochondria] + NADH [mitochondria]
   Genes: HSD17B10 and HADHA and HADH

15. (No1)
   3-oxopalmitoleoyl-CoA [mitochondria] + CoA [mitochondria] + 1.8769e-05 prot_P40939 [extracellular] + 1.8769e-05 prot_P42765 [extracellular] + 1.8769e-05 prot_P55084 [extracellular] → (7Z)-tetradecenoyl-CoA [mitochondria] + acetyl-CoA [mitochondria]
   Genes: HADHA and HADHB and ACAA2

16. (arm)
   (7Z)-tetradecenoyl-CoA + FAD → pmet_HMR_3258  (mitochondria)
   Genes: ACADVL or ACADL or ACADM or ACAD9

17. (No1)
   6.825e-06 prot_P49748 [extracellular] + pmet_HMR_3258 [mitochondria] → FADH2 [mitochondria] + trans,cis-myristo-2,7-dienoyl-CoA [mitochondria]
   Genes: ACADVL

18. (No1)
   H2O [mitochondria] + trans,cis-myristo-2,7-dienoyl-CoA [mitochondria] + 4.9017e-08 prot_P30084 [extracellular] + 4.9017e-08 prot_P40939 [extracellular] + 4.9017e-08 prot_Q08426 [extracellular] → cis-(3S)-hydroxytetradec-7-enoyl-CoA [mitochondria]
   Genes: HADHA and EHHADH and ECHS1

19. (No1)
   cis-(3S)-hydroxytetradec-7-enoyl-CoA [mitochondria] + NAD+ [mitochondria] + 1.5288e-07 prot_P40939 [extracellular] + 1.5288e-07 prot_Q16836 [extracellular] + 1.5288e-07 prot_Q99714 [extracellular] → 3-oxomyrist-7-enoyl-CoA [mitochondria] + H+ [mitochondria] + NADH [mitochondria]
   Genes: HSD17B10 and HADHA and HADH

20. (No1)
   3-oxomyrist-7-enoyl-CoA [mitochondria] + CoA [mitochondria] + 1.8769e-05 prot_P40939 [extracellular] + 1.8769e-05 prot_P42765 [extracellular] + 1.8769e-05 prot_P55084 [extracellular] → (5Z)-dodecenoyl-CoA [mitochondria] + acetyl-CoA [mitochondria]
   Genes: HADHA and HADHB and ACAA2

21. (reversible) (arm)
   (5Z)-dodecenoyl-CoA → pmet_HMR_3272_REV  (mitochondria)
   Genes: ECH1 or ECI1 or ECI2 or ENSG00000282853

22. (reversible) (No1)
   5.6805e-08 prot_Q13011 [extracellular] + pmet_HMR_3272_REV [mitochondria] → (2E)-dodecenoyl-CoA [mitochondria]
   Genes: ECH1

23. (arm)
   (2E)-dodecenoyl-CoA → pmet_HMR_3272  (mitochondria)
   Genes: ECH1 or ECI1 or ECI2 or ENSG00000282853

24. (No1)
   5.6805e-08 prot_Q13011 [extracellular] + pmet_HMR_3272 [mitochondria] → (5Z)-dodecenoyl-CoA [mitochondria]
   Genes: ECH1

25. (No2)
   1.0175e-05 prot_P42126 [extracellular] + pmet_HMR_3272 [mitochondria] → (5Z)-dodecenoyl-CoA [mitochondria]
   Genes: ECI1

26. (No3)
   1.0175e-05 prot_O75521 [extracellular] + pmet_HMR_3272 [mitochondria] → (5Z)-dodecenoyl-CoA [mitochondria]
   Genes: ECI2

27. (reversible) (No2)
   1.0175e-05 prot_P42126 [extracellular] + pmet_HMR_3272_REV [mitochondria] → (2E)-dodecenoyl-CoA [mitochondria]
   Genes: ECI1

28. (reversible) (No3)
   1.0175e-05 prot_O75521 [extracellular] + pmet_HMR_3272_REV [mitochondria] → (2E)-dodecenoyl-CoA [mitochondria]
   Genes: ECI2

29. (No2)
   0.00012346 prot_P28330 [extracellular] + pmet_HMR_3258 [mitochondria] → FADH2 [mitochondria] + trans,cis-myristo-2,7-dienoyl-CoA [mitochondria]
   Genes: ACADL

30. (No3)
   1.4468e-05 prot_P11310 [extracellular] + pmet_HMR_3258 [mitochondria] → FADH2 [mitochondria] + trans,cis-myristo-2,7-dienoyl-CoA [mitochondria]
   Genes: ACADM

31. (No4)
   2.8637e-08 prot_Q9H845 [extracellular] + pmet_HMR_3258 [mitochondria] → FADH2 [mitochondria] + trans,cis-myristo-2,7-dienoyl-CoA [mitochondria]
   Genes: ACAD9

32. (No2)
   0.00012346 prot_P28330 [extracellular] + pmet_HMR_3250 [mitochondria] → FADH2 [mitochondria] + trans,cis-hexadeca-2,9-dienoyl-CoA [mitochondria]
   Genes: ACADL

33. (No3)
   1.4468e-05 prot_P11310 [extracellular] + pmet_HMR_3250 [mitochondria] → FADH2 [mitochondria] + trans,cis-hexadeca-2,9-dienoyl-CoA [mitochondria]
   Genes: ACADM

34. (No4)
   2.8637e-08 prot_Q9H845 [extracellular] + pmet_HMR_3250 [mitochondria] → FADH2 [mitochondria] + trans,cis-hexadeca-2,9-dienoyl-CoA [mitochondria]
   Genes: ACAD9

35. (No2)
   0.00012346 prot_P28330 [extracellular] + pmet_HMR_3244 [mitochondria] → FADH2 [mitochondria] + trans,cis-octadeca-2,11-dienoyl-CoA [mitochondria]
   Genes: ACADL

36. (No3)
   1.4468e-05 prot_P11310 [extracellular] + pmet_HMR_3244 [mitochondria] → FADH2 [mitochondria] + trans,cis-octadeca-2,11-dienoyl-CoA [mitochondria]
   Genes: ACADM

37. (No4)
   2.8637e-08 prot_Q9H845 [extracellular] + pmet_HMR_3244 [mitochondria] → FADH2 [mitochondria] + trans,cis-octadeca-2,11-dienoyl-CoA [mitochondria]
   Genes: ACAD9

38. (No2)
   0.00012346 prot_P28330 [extracellular] + pmet_HMR_3240 [mitochondria] → FADH2 [mitochondria] + trans,cis-2,13-eicosadienoyl-CoA [mitochondria]
   Genes: ACADL

39. (No3)
   1.4468e-05 prot_P11310 [extracellular] + pmet_HMR_3240 [mitochondria] → FADH2 [mitochondria] + trans,cis-2,13-eicosadienoyl-CoA [mitochondria]
   Genes: ACADM

40. (No4)
   2.8637e-08 prot_Q9H845 [extracellular] + pmet_HMR_3240 [mitochondria] → FADH2 [mitochondria] + trans,cis-2,13-eicosadienoyl-CoA [mitochondria]
   Genes: ACAD9

Subsystem: Beta oxidation of unsaturated fatty acids (n-7) (mitochondrial)